One subsystem of Erysipelatoclostridium_2 (cgj-tang/MAMBO_MCMC_run), a genome-scale metabolic model of an organism or community that the file does not name: 10 reactions and 8 genes.
The model file names no subsystems; reactions are grouped by the subsystem or pathway that their identifiers have in BiGG, VMH, KEGG or MetaCyc, so a group may be only a fragment of its pathway.

- ATP + PAN ⇌ ADP + 4-phosphopantothenate in the cytosol_0. ATP:pantothenate 4'-phosphotransferase (EC 2.7.1.33), encoded by kb|g.1526.peg.1938.
- CTP + L-Cysteine + 4-phosphopantothenate → PPi + CMP + (R)-4'-Phosphopantothenoyl-L-cysteine in the cytosol_0. phosphopantothenate-cysteine ligase (EC 6.3.2.5), encoded by kb|g.1526.peg.1447.
- H+ + (R)-4'-Phosphopantothenoyl-L-cysteine → CO2 + Phosphopantetheine in the cytosol_0. N-[(R)-4'-Phosphopantothenoyl]-L-cysteine carboxy-lyase (EC 4.1.1.36), encoded by (kb|g.1526.peg.1447) and (kb|g.1526.peg.1447).
- ATP + Phosphopantetheine ⇌ PPi + Dephospho-CoA in the cytosol_0. ATP:pantetheine-4'-phosphate adenylyltransferase (EC 2.7.7.3), encoded by kb|g.1526.peg.1552.
- Phosphopantetheine + apo-ACP → H2O + ACP in the cytosol_0. [Acyl-carrier-protein] 4'-pantetheine-phosphohydrolase (EC 3.1.4.14), encoded by unknown gene.
- CoA + apo-ACP ⇌ Adenosine 3-5-bisphosphate + ACP in the cytosol_0. CoA:apo-[acyl-carrier-protein] pantetheinephosphotransferase (EC 2.7.8.-, 2.7.8.7), encoded by kb|g.1526.peg.1454.
- ATP + L-Cysteine + 4-phosphopantothenate → PPi + AMP + (R)-4'-Phosphopantothenoyl-L-cysteine in the cytosol_0. 4 Phosphopantothenate L cysteine ligase (EC 6.3.2.5, 6.3.2.51), encoded by kb|g.1526.peg.1447.
- NADPH + H+ + ALCTT ⇌ NADP + 2,3-Dihydroxy-isovalerate in the cytosol_0. 2,3-Dihydroxy-3-methylbutanoate:NADP+ oxidoreductase (isomerizing) (EC 1.1.1.86), encoded by kb|g.1526.peg.2567.
- 2,3-Dihydroxy-isovalerate → H2O + 3-Methyl-2-oxobutanoate in the cytosol_0. 2,3-Dihydroxy-3-methylbutanoate hydro-lyase (EC 4.2.1.9), encoded by (kb|g.1526.peg.1278) or (kb|g.1526.peg.2252).
- NADP + Pantoate ⇌ NADPH + H+ + 2-Dehydropantoate in the cytosol_0. Pantoate NADP 2 oxidoreductase (EC 1.1.1.169), encoded by (kb|g.1526.peg.1789) or (kb|g.1526.peg.2567).

Subsystem: Pantothenate and CoA biosynthesis